One subsystem of AGORA2 Enterococcus faecalis ATCC 6055, a genome-scale metabolic model of Enterococcus faecalis ATCC 6055, version 2.01: 75 reactions and 56 genes.

reaction | equation | compartment | EC | gene rule | PMID
2,3-Cyclic UMP 3-nucleotidohydrolase | 2,3-cyclic UMP(1-) + H2O -> 3-UMP(2-) + H+ | cytosol | 3.1.4.16 | WOU_RS04435 or WP_010829024.1 or WOU_RS17120 | -
2,3-Cyclic CMP 3-nucleotidohydrolase | 2,3-Cyclic CMP + H2O -> 3-cmp + H+ | cytosol | 3.1.4.16 | WOU_RS04435 or WP_010829024.1 or WOU_RS17120 | -
2,3-Cyclic AMP 3-nucleotidohydrolase | 2,3-Cyclic AMP + H2O -> 3-AMP(2-) + H+ | cytosol | 3.1.4.16 | WOU_RS17120 or WOU_RS04435 or WP_010829024.1 | -
2,3-Cyclic GMP 3-nucleotidohydrolase | 2,3-Cyclic GMP + H2O -> 3-GMP + H+ | cytosol | 3.1.4.16 | WOU_RS04435 or WP_010829024.1 or WOU_RS17120 | -
Adenylate Kinase | AMP + ATP <-> 2 ADP | cytosol | 2.7.4.3 | 1169311.3.223_17.peg | -
Adentylate Kinase (GTP) | AMP + GTP <-> ADP + GDP | cytosol | 2.7.4.10, 2.7.4.4 | 1169311.3.223_17.peg | -
Adenylate Cyclase | ATP -> 3,5-cyclic AMP(1-) + Diphosphate | cytosol | 4.6.1.1 | (WOU_RS15785 or WP_010707215.1) or (WP_010707215.1 or WOU_RS15785) | -
ADPribose Diphosphatase | ADPribose + H2O -> AMP + 2 H+ + alpha-D-Ribose 5-phosphate | cytosol | 3.6.1.13 | WP_002356449.1 or WOU_RS15915 | -
3, 5-Bisphosphate Nucleotidase | H2O + adenosine 3,5-bismonophosphate(4-) -> AMP + phosphate | cytosol | 3.1.3.7, 3.1.3.97 | - | -
ATPcytidine 5-Phosphotransferase | ATP + Cytidine -> ADP + CMP + H+ | cytosol | 2.7.1.213, 2.7.1.48 | WOU_RS07730 or WP_002355702.1 | -
cytidine kinase (GTP) | Cytidine + GTP -> CMP + GDP + H+ | cytosol | 2.7.1.213, 2.7.1.48 | WOU_RS07730 or WP_002355702.1 | -
Cytidylate Kinase (CMP) | ATP + CMP <-> ADP + CDP | cytosol | 2.7.4.14, 2.7.4.25 | WOU_RS11420 or WP_002357612.1 | -
adenylate kinase (CTP) | AMP + CTP <-> ADP + CDP | cytosol | - | 1169311.3.223_17.peg | -
Nucleoside-Diphosphate Kinase (ATP:CDP) | ATP + CDP <-> ADP + CTP | cytosol | 2.7.4.6 | WOU_RS08880 or WP_002383435.1 | -
ribonucleoside-triphosphate reductase (CTP) | CTP + Reduced thioredoxin -> dCTP + H2O + Oxidized thioredoxin | cytosol | 1.17.4.2 | WOU_RS16180 | -
adenylate kinase (dCTP) | AMP + dCTP <-> ADP + dCDP | cytosol | - | 1169311.3.223_17.peg | -
Cytidylate Kinase (dCMP) | ATP + dCMP <-> ADP + dCDP | cytosol | 2.7.4.13, 2.7.4.14, 2.7.4.25 | WOU_RS11420 or WP_002357612.1 | -
Nucleoside-Diphosphate Kinase (ATP:dCDP) | ATP + dCDP <-> ADP + dCTP | cytosol | 2.7.4.6 | WOU_RS08880 or WP_002383435.1 | -
Ribonucleoside-Diphosphate Reductase (CDP) | CDP + Reduced thioredoxin -> dCDP + H2O + Oxidized thioredoxin | cytosol | 1.17.4.1 | WOU_RS06640 and WOU_RS06645 and (WOU_RS06650 or WOU_RS11160) | -
Deoxyuridine Kinase (ATP:Deoxyuridine) | ATP + Deoxyuridine -> ADP + dUMP + H+ | cytosol | 2.7.1.145, 2.7.1.21 | WOU_RS15250 or WP_010828943.1 | -
Thymidylate Synthase | dUMP + 5,10-Methylenetetrahydrofolate -> 7,8-Dihydrofolate + dTMP | cytosol | 2.1.1.45 | 1169311.3.1376_20.peg | -
DTMP Kinase | ATP + dTMP -> ADP + dTDP | cytosol | 2.7.4.12, 2.7.4.13, 2.7.4.9 | WOU_RS16230 or WP_002382493.1 | -
adenylate kinase (dTTP) | AMP + dTTP <-> ADP + dTDP | cytosol | - | 1169311.3.223_17.peg | -
Nucleoside-Diphosphate Kinase (ATP:dTDP) | ATP + dTDP <-> ADP + dTTP | cytosol | 2.7.4.6 | WOU_RS08880 or WP_002383435.1 | -
ATP:dUMP Phosphotransferase | ATP + dUMP <-> ADP + dUDP | cytosol | 3.2.1.18 | (WOU_RS15440 or WOU_RS18720 or WP_010707239.1 or WP_002354915.1) or WP_002382493.1 | -
adenylate kinase (dUTP) | AMP + dUTP <-> ADP + dUDP | cytosol | - | 1169311.3.223_17.peg | -
Nucleoside-Diphosphate Kinase (ATP:dUDP) | ATP + dUDP <-> ADP + dUTP | cytosol | 2.7.4.6 | WOU_RS08880 or WP_002383435.1 | -
Deoxyuridine Phosphorylase | Deoxyuridine + phosphate <-> 2-Deoxy-D-ribose 1-phosphate + uracil | cytosol | 2.4.2.1, 2.4.2.2, 2.4.2.3, 2.4.2.4 | (WOU_RS04865 or WOU_RS04860) or (WP_002356165.1 or WOU_RS04810) or (WP_002359338.1 or WP_002356180.1) | -
Inosine hydrolase | H2O + Inosine -> Hypoxanthine + D-ribose | cytosol | 3.2.2.8 | (WP_002372239.1 or WOU_RS13080) or WP_010828605.1 | -
hypoxanthine dehydrogenase | H2O + Hypoxanthine + NAD+ -> H+ + NADH + Xanthine | cytosol | 1.17.1.4 | WOU_RS15320 or WOU_RS15320 | -
Purine-Nucleoside Phosphorylase (Xanthosine) | phosphate + xanthosine <-> alpha-D-Ribose 1-phosphate + Xanthine | cytosol | 2.4.2.-, 2.4.2.1 | (WOU_RS04865 or WOU_RS04860) or (WP_002359338.1 or WP_002356180.1) | -
Purine-Nucleoside Phosphorylase (Adenosine) | Adenosine + phosphate <-> Adenine + alpha-D-Ribose 1-phosphate | cytosol | 2.4.2.1 | (WOU_RS04860 or WOU_RS04865) or (WP_002356180.1 or WP_002359338.1) | -
adenine deaminase | Adenine + H2O + H+ -> Hypoxanthine + Ammonium | cytosol | 3.5.4.2 | WOU_RS10165 or WP_025188859.1 | -
Nucleoside-Diphosphate Kinase (ATP:GDP) | ATP + GDP <-> ADP + GTP | cytosol | 2.7.4.6 | WOU_RS08880 or WP_002383435.1 | -
Nucleoside-Diphosphate Kinase (ATP:DIDP) | ATP + dIDP <-> ADP + dITP(4-) | cytosol | 2.7.4.6 | WP_002383435.1 | -
Nucleoside-Diphosphate Kinase (ATP:UDP) | ATP + UDP <-> ADP + UTP | cytosol | 2.7.4.6 | 1169311.3.897_16.peg | -
CTP Synthase (NH3) | ATP + Ammonium + UTP -> ADP + CTP + 2 H+ + phosphate | cytosol | 6.3.4.2 | WOU_RS09820 | -
UTPcytidine 5-phosphotransferase | Cytidine + UTP -> CMP + H+ + UDP | cytosol | 2.7.1.48 | WOU_RS07730 or WP_002355702.1 | -
ribonucleoside-triphosphate reductase (UTP) | Reduced thioredoxin + UTP -> dUTP + H2O + Oxidized thioredoxin | cytosol | 1.17.4.2 | WOU_RS16180 | -
Uridine triphosphate:AMP phosphotransferase | AMP + UTP <-> ADP + UDP | cytosol | 2.7.4.10 | 1169311.3.223_17.peg | -
ATP:nucleoside-phosphate phosphotransferase | ATP + Nucleoside phosphate <-> ADP + Nucleoside diphosphate | cytosol | - | WP_010707239.1 or WOU_RS18720 or WOU_RS15440 or WP_002354915.1 | -
5-Nucleotidase (AMP) | AMP + H2O -> Adenosine + phosphate | cytosol | 3.1.3.5 | WOU_RS04435 | -
Adenosine Kinase | Adenosine + ATP -> ADP + AMP + H+ | cytosol | 2.7.1.20, 2.7.1.74 | WOU_RS07970 or WP_002385031.1 | -
Ribonucleoside-Diphosphate Reductase (ADP) | ADP + Reduced thioredoxin -> dADP + H2O + Oxidized thioredoxin | cytosol | 1.17.4.1 | WOU_RS06645 and (WOU_RS06650 or WOU_RS11160) and WOU_RS06640 | -
adenylate kinase (dATP) | AMP + dATP <-> ADP + dADP | cytosol | - | 1169311.3.223_17.peg | -
guanylate kinase (GMPdATP) | dATP + GMP <-> dADP + GDP | cytosol | 2.7.4.8 | WOU_RS18720 or WOU_RS15440 or WP_010707239.1 or WP_002354915.1 | -
Nucleoside-Diphosphate Kinase (ATP:dADP) | ATP + dADP <-> ADP + dATP | cytosol | 2.7.4.6 | WOU_RS08880 or WP_002383435.1 | -
ATP:AMP Phosphotransferase Ec:2.7.4.11 | ATP + dAMP(2-) <-> ADP + dADP | cytosol | 2.7.4.11 | WOU_RS05050 or WP_002356223.1 | -
Ribonucleoside-Diphosphate Reductase (GDP) | GDP + Reduced thioredoxin -> dGDP + H2O + Oxidized thioredoxin | cytosol | 1.17.4.1 | WOU_RS06640 and WOU_RS06645 and (WOU_RS11160 or WOU_RS06650) | -
adenylate kinase (dGTP) | AMP + dGTP <-> ADP + dGDP | cytosol | - | 1169311.3.223_17.peg | -
Deoxyguanylate Kinase (dGMP:ATP) | ATP + dGMP <-> ADP + dGDP | cytosol | 2.7.4.12, 2.7.4.13, 2.7.4.8 | (WOU_RS15440 or WOU_RS18720 or WP_010707239.1 or WP_002354915.1) or (WP_002354915.1 or WP_010707239.1 or WOU_RS15440 or WOU_RS18720) | -
Nucleoside-Diphosphate Kinase (ATP:dGDP) | ATP + dGDP <-> ADP + dGTP | cytosol | 2.7.4.6 | WOU_RS08880 or WP_002383435.1 | -
Nucleoside triphosphate tripolyhydrolase | dGTP + H2O -> Deoxyguanosine + triphosphate(5-) | cytosol | 3.1.5.1 | WP_002371997.1 | -
ATP:Deoxyguanosine 5-Phosphotransferase | ATP + Deoxyguanosine -> ADP + dGMP + H+ | cytosol | 2.7.1.113 | ((WP_002355594.1 or WOU_RS07290) and WOU_RS07290) or WOU_RS07290 | -
5-Nucleotidase (dGMP) | dGMP + H2O -> Deoxyguanosine + phosphate | cytosol | 3.1.3.5, 3.1.3.89 | WOU_RS04435 | -
adenylate kinase (Inorganic triphosphate) | AMP + triphosphate(5-) <-> ADP + Diphosphate | cytosol | 2.7.4.3 | WOU_RS05050 or WP_002356223.1 | -
Ribonucleoside-Diphosphate Reductase (UDP) | Reduced thioredoxin + UDP -> dUDP + H2O + Oxidized thioredoxin | cytosol | 1.17.4.1 | WOU_RS06640 and WOU_RS06645 and (WOU_RS06650 or WOU_RS11160) | -
ribonucleoside-triphosphate reductase (ATP) | ATP + Reduced thioredoxin -> dATP + H2O + Oxidized thioredoxin | cytosol | 1.17.4.2 | WOU_RS16180 | -
ribonucleoside-triphosphate reductase (GTP) | GTP + Reduced thioredoxin -> dGTP + H2O + Oxidized thioredoxin | cytosol | 1.17.4.2 | WOU_RS16180 | -
Thymidine Kinase (ATP:Thymidine) | ATP + Thymidine -> ADP + dTMP + H+ | cytosol | 2.7.1.145, 2.7.1.21 | WP_010828943.1 or WOU_RS15250 | -
UMP Kinase | ATP + UMP <-> ADP + UDP | cytosol | 2.7.4.14, 2.7.4.22, 2.7.4.4 | (WOU_RS05050 or WP_002356223.1) or (WP_002354915.1 or WOU_RS15440 or WOU_RS18720 or WP_010707239.1) | -
Adenylosuccinate Synthase | L-aspartate + GTP + IMP -> N6-(1,2-Dicarboxyethyl)-AMP + GDP + 2 H+ + phosphate | cytosol | 6.3.4.4 | 1169311.3.58.peg | -
ITPcytidine 5-phosphotransferase | Cytidine + ITP(3-) -> CMP + H+ + IDP(3-) | cytosol | 2.7.4.14 | WOU_RS11420 or WP_002357612.1 | -
Nucleoside-Diphosphate Kinase (ATP:IDP) | ATP + IDP(3-) <-> ADP + ITP(3-) | cytosol | 2.7.4.6 | WOU_RS08880 or WP_002383435.1 | -
Deoxyadenosine Deaminase | 2-deoxyadenosine + H2O + H+ -> Deoxyinosine + Ammonium | cytosol | 3.5.4.4 | WP_002356163.1 or WOU_RS04800 | -
Deoxyadenosine Kinase | ATP + 2-deoxyadenosine -> ADP + dAMP(2-) + H+ | cytosol | 2.7.1.145, 2.7.1.74, 2.7.1.76 | WOU_RS07290 and (WP_002355594.1 or WOU_RS07290) | -
5-Nucleotidase (dAMP) | dAMP(2-) + H2O -> 2-deoxyadenosine + phosphate | cytosol | 3.1.3.5, 3.1.3.89 | WOU_RS04435 | -
Guanylate Kinase (GMP:ATP) | ATP + GMP <-> ADP + GDP | cytosol | 2.7.4.8 | (WP_002354915.1 or WP_010707239.1 or WOU_RS18720 or WOU_RS15440) or (WP_010707239.1 or WOU_RS15440 or WOU_RS18720 or WP_002354915.1) | -
GMP Reductase | GMP + 2 H+ + NADPH -> IMP + NADP+ + Ammonium | cytosol | 1.7.1.7 | 1169311.3.1979.peg | -
IMP Dehydrogenase | H2O + IMP + NAD+ -> H+ + NADH + Xanthosine 5-phosphate | cytosol | 1.1.1.205 | 1169311.3.168_19.peg or 1169311.3.1681_19.peg | -
GMP Synthase | ATP + L-glutamine + H2O + Xanthosine 5-phosphate -> AMP + L-glutamate + GMP + 2 H+ + Diphosphate | cytosol | 6.3.5.2 | 1169311.3.6_17.peg | -
5-Nucleotidase (GMP) | GMP + H2O -> Guanosine + phosphate | cytosol | 3.1.3.5 | WOU_RS04435 | -
Guanosine ribohydrolase | Guanosine + H2O -> Guanine + D-ribose | cytosol | 3.2.2.1 | WOU_RS13080 or WP_002372239.1 | -
5-Nucleotidase (XMP) | H2O + Xanthosine 5-phosphate -> phosphate + xanthosine | cytosol | 3.1.3.5 | WOU_RS04435 | -
Xanthosine hydrolase | H2O + xanthosine -> D-ribose + Xanthine | cytosol | 3.2.2.8 | WOU_RS13080 or WP_002372239.1 | -

Genes: WOU_RS04435, WP_010829024.1, WOU_RS17120, WOU_RS10165, WP_025188859.1, 1169311.3.223_17.peg, WOU_RS05050, WP_002356223.1, WOU_RS15785, WP_010707215.1, WOU_RS07970, WP_002385031.1, WP_002356449.1, WOU_RS15915, 1169311.3.58.peg, WOU_RS09820, WOU_RS07730, WP_002355702.1, WOU_RS11420, WP_002357612.1, WP_002356163.1, WOU_RS04800, WOU_RS07290, WP_002355594.1, WOU_RS15440, WOU_RS18720, WP_010707239.1, WP_002354915.1, WOU_RS16230, WP_002382493.1, WOU_RS15250, WP_010828943.1, WOU_RS04865, WOU_RS04860, WP_002356165.1, WOU_RS04810, WP_002359338.1, WP_002356180.1, 1169311.3.1979.peg, 1169311.3.6_17.peg, WOU_RS13080, WP_002372239.1, WOU_RS15320, 1169311.3.168_19.peg, 1169311.3.1681_19.peg, WP_010828605.1, WOU_RS08880, WP_002383435.1, 1169311.3.897_16.peg, WP_002371997.1, WOU_RS06645, WOU_RS06650, WOU_RS11160, WOU_RS06640, WOU_RS16180, 1169311.3.1376_20.peg

Subsystem: Nucleotide interconversion